Pathway: Metabolic pathways - Chlamydia muridarum Nigg 2 MCR (part 3 of 3)
KEGG pathway cmn01100
Organism: Chlamydia muridarum Nigg 2 MCR (Prokaryotes > Bacteria > Chlamydiota > Chlamydia)
The steps and any description are KEGG's general ones. This genome's genes are matched to them by orthology.

[Further reactions]
- N-Acetyl-alpha-D-galactosamine 1-phosphate <=> UDP-N-acetyl-D-galactosamine. UTP + N-Acetyl-alpha-D-galactosamine 1-phosphate <=> Diphosphate + UDP-N-acetyl-D-galactosamine (R10183, EC 2.7.7.83). Catalysed by UDP-N-acetylglucosamine/UDP-N-acetylgalactosamine diphosphorylase: BB17_00485.
- L-Arginine <=> Agmatine. L-Arginine <=> Agmatine + CO2 (R00566, EC 4.1.1.19). Catalysed by arginine decarboxylase: BB17_03480.
- Sulfite <=> Hydrogen sulfide. Hydrogen sulfide + 3 NADP+ + 3 H2O <=> Sulfite + 3 NADPH + 3 H+ (R00858, EC 1.8.1.2). Catalysed by sulfite reductase (NADPH) flavoprotein alpha-component: BB17_03830.
- Dihydrolipoylprotein <=> Lipoylprotein. Dihydrolipoylprotein + NAD+ <=> Lipoylprotein + NADH + H+ (R03815, EC 1.8.1.4). Catalysed by dihydrolipoyl dehydrogenase: BB17_04540.
- Phenylpyruvate <=> L-Phenylalanine. L-Phenylalanine + 2-Oxoglutarate <=> Phenylpyruvate + L-Glutamate (R00694, EC 2.6.1.1). Catalysed by aspartate aminotransferase: BB17_00035.
- Starch <=> D-Glucose 1-phosphate. Starch + Orthophosphate <=> Amylose + D-Glucose 1-phosphate (R02111, EC 2.4.1.1). Catalysed by glycogen phosphorylase: BB17_02795; 4-alpha-glucanotransferase: BB17_01920.
- 2-Oxoadipate <=> Glutaryl-CoA. 2-Oxoadipate + CoA + NAD+ <=> Glutaryl-CoA + CO2 + NADH + H+ (R01933, EC 1.2.1.-). Catalysed by dihydrolipoyl dehydrogenase: BB17_04540; 2-oxoglutarate dehydrogenase E2 component (dihydrolipoamide succinyltransferase): BB17_01745, BB17_03625.
- Malonyl-[acyl-carrier protein] + Hexadecanoyl-[acp] <=> 3-Oxostearoyl-[acp]. Hexadecanoyl-[acp] + Malonyl-[acyl-carrier protein] <=> 3-Oxostearoyl-[acp] + Acyl-carrier protein + CO2 (R07762, EC 2.3.1.179). Catalysed by 3-oxoacyl-[acyl-carrier-protein] synthase II: BB17_00825.
- 3-Oxostearoyl-[acp] <=> (3R)-3-Hydroxyoctadecanoyl-[acyl-carrier protein]. 3-Oxostearoyl-[acp] + NADPH + H+ <=> (3R)-3-Hydroxyoctadecanoyl-[acyl-carrier protein] + NADP+ (R07763, EC 1.1.1.100). Catalysed by 3-oxoacyl-[acyl-carrier protein] reductase: BB17_02740.
- (3R)-3-Hydroxyoctadecanoyl-[acyl-carrier protein] <=> (2E)-Octadecenoyl-[acp]. (3R)-3-Hydroxyoctadecanoyl-[acyl-carrier protein] <=> (2E)-Octadecenoyl-[acp] + H2O (R07764, EC 2.3.1.-, 4.2.1.-). Catalysed by 3-hydroxyacyl-[acyl-carrier-protein] dehydratase: BB17_04390.
- (2E)-Octadecenoyl-[acp] <=> Octadecanoyl-[acyl-carrier protein]. (2E)-Octadecenoyl-[acp] + NADH + H+ <=> Octadecanoyl-[acyl-carrier protein] + NAD+ (R07765, EC 1.3.1.9). Catalysed by enoyl-[acyl-carrier protein] reductase I: BB17_02005.
- Octanoic acid <=> [Lipoyl-carrier protein E2]-N6-octanoyl-L-lysine. ATP + Octanoic acid + Lipoyl-carrier protein E2 <=> [Lipoyl-carrier protein E2]-N6-octanoyl-L-lysine + AMP + Diphosphate (R12429, EC 6.3.1.20). Catalysed by lipoate---protein ligase: BB17_02990, BB17_04215.
- CoA <=> Acyl-carrier protein. CoA + Apo-[acyl-carrier protein] <=> Adenosine 3',5'-bisphosphate + Acyl-carrier protein (R01625, EC 2.7.8.7). Catalysed by holo-[acyl-carrier protein] synthase: BB17_01985.
- (4R)-4-Hydroxy-2-oxoglutarate <=> L-erythro-4-Hydroxyglutamate. L-erythro-4-Hydroxyglutamate + 2-Oxoglutarate <=> (4R)-4-Hydroxy-2-oxoglutarate + L-Glutamate (R05052, EC 2.6.1.1). Catalysed by aspartate aminotransferase: BB17_00035.
- alpha-D-Ribose 1,2-cyclic phosphate 5-phosphate <=> D-Ribose 1,5-bisphosphate. alpha-D-Ribose 1,2-cyclic phosphate 5-phosphate + H2O <=> D-Ribose 1,5-bisphosphate (R10205, EC 3.1.4.55). Catalysed by phosphoribosyl 1,2-cyclic phosphate phosphodiesterase: BB17_03515.
- Pyruvate <=> Acetyl-CoA. Pyruvate + CoA + NAD+ <=> Acetyl-CoA + CO2 + NADH + H+ (R00209, EC 1.2.1.104). Catalysed by pyruvate dehydrogenase E1 component subunit alpha: BB17_02780; pyruvate dehydrogenase E1 component subunit beta: BB17_02785; dihydrolipoyl dehydrogenase: BB17_04540; pyruvate dehydrogenase E2 component (dihydrolipoyllysine-residue acetyltransferase): BB17_02790.
- L-Cysteate <=> 3-Sulfopyruvate. L-Cysteate + 2-Oxoglutarate <=> 3-Sulfopyruvate + L-Glutamate (R02433, EC 2.6.1.1). Catalysed by aspartate aminotransferase: BB17_00035.
- D-Alanine <=> D-Alanyl-D-alanine. ATP + 2 D-Alanine <=> ADP + Orthophosphate + D-Alanyl-D-alanine (R01150, EC 6.3.2.4). Catalysed by D-alanine-D-alanine ligase: BB17_00785.
- 3-Sulfinylpyruvate <=> 3-Sulfino-L-alanine. 3-Sulfino-L-alanine + 2-Oxoglutarate <=> 3-Sulfinylpyruvate + L-Glutamate (R02619, EC 2.6.1.1). Catalysed by aspartate aminotransferase: BB17_00035.
- L-Cysteine + [Enzyme]-cysteine <=> [Enzyme]-S-sulfanylcysteine. [Enzyme]-cysteine + L-Cysteine <=> [Enzyme]-S-sulfanylcysteine + L-Alanine (R07460, EC 2.8.1.7). Catalysed by cysteine desulfurase: BB17_00520, BB17_02845.
- Mercaptopyruvate <=> L-Cysteine. L-Cysteine + 2-Oxoglutarate <=> Mercaptopyruvate + Glutamate (R00896, EC 2.6.1.1). Catalysed by aspartate aminotransferase: BB17_00035.
- Phosphoenolpyruvate <=> Pyruvate. Nucleoside triphosphate + Pyruvate <=> NDP + Phosphoenolpyruvate (R02320, EC 2.7.1.40). Catalysed by pyruvate kinase: BB17_03260.
- 2-Oxoglutarate <=> Succinyl-CoA. 2-Oxoglutarate + CoA + NAD+ <=> Succinyl-CoA + CO2 + NADH + H+ (R08549, EC 1.2.1.105). Catalysed by 2-oxoglutarate dehydrogenase E1 component: BB17_01740; dihydrolipoyl dehydrogenase: BB17_04540; 2-oxoglutarate dehydrogenase E2 component (dihydrolipoamide succinyltransferase): BB17_01745, BB17_03625.
- Itaconate <=> Itaconyl-CoA. ATP + Itaconate + CoA <=> ADP + Orthophosphate + Itaconyl-CoA (R02404, EC 6.2.1.5). Catalysed by succinyl-CoA synthetase alpha subunit: BB17_01120; succinyl-CoA synthetase beta subunit: BB17_01115.
- D-Fructose 6-phosphate <=> D-Fructose 1,6-bisphosphate. Diphosphate + D-Fructose 6-phosphate <=> Orthophosphate + D-Fructose 1,6-bisphosphate (R00764, EC 2.7.1.90). Catalysed by diphosphate-dependent phosphofructokinase: BB17_02555.
- GDP <=> GTP. GTP + Pyruvate <=> GDP + Phosphoenolpyruvate (R00430, EC 2.7.1.40). Catalysed by pyruvate kinase: BB17_03260.
- Xanthosine 5'-phosphate <=> Xanthosine. Xanthosine 5'-phosphate + H2O <=> Xanthosine + Orthophosphate (R02719, EC 3.1.3.5). Catalysed by 5'/3'-nucleotidase: BB17_02635.
- dGTP <=> dGMP. dGTP + H2O <=> dGMP + Diphosphate (R01855, EC 3.6.1.-). Catalysed by XTP/dITP diphosphohydrolase: BB17_04800.
- Deoxyguanosine <=> dGMP. dGMP + H2O <=> Deoxyguanosine + Orthophosphate (R01968, EC 3.1.3.5). Catalysed by 5'/3'-nucleotidase: BB17_02635.
- Dihydrofolate <=> Folate. Dihydrofolate + NAD+ <=> Folate + NADH + H+ (R02235, EC 1.5.1.3). Catalysed by dihydrofolate reductase: BB17_04835.
- Folate <=> Tetrahydrofolate. Tetrahydrofolate + 2 NAD+ <=> Folate + 2 NADH + 2 H+ (R00937, EC 1.5.1.3). Catalysed by dihydrofolate reductase: BB17_04835.
- Folinic acid <=> 5,10-Methenyltetrahydrofolate. ATP + Folinic acid + H+ <=> ADP + Orthophosphate + 5,10-Methenyltetrahydrofolate (R02301, EC 6.3.3.2). Catalysed by 5-formyltetrahydrofolate cyclo-ligase: BB17_00100.
- Tetrahydrofolate <=> 10-Formyltetrahydrofolate. L-Methionyl-tRNA + 10-Formyltetrahydrofolate <=> Tetrahydrofolate + N-Formylmethionyl-tRNA (R03940, EC 2.1.2.9). Catalysed by methionyl-tRNA formyltransferase: BB17_04380.
- Folate <=> Tetrahydrofolate. Tetrahydrofolate + 2 NADP+ <=> Folate + 2 NADPH + 2 H+ (R00940, EC 1.5.1.3). Catalysed by dihydrofolate reductase: BB17_04835.
- Dihydrofolate <=> Folate. Dihydrofolate + NADP+ <=> Folate + NADPH + H+ (R02236, EC 1.5.1.3). Catalysed by dihydrofolate reductase: BB17_04835.
- AMP <=> Adenine. AMP + H2O <=> Adenine + D-Ribose 5-phosphate (R00182, EC 3.2.2.4). Catalysed by AMP nucleosidase: BB17_00725.
- Adenosine <=> Adenine. Adenosine + Orthophosphate <=> Adenine + alpha-D-Ribose 1-phosphate (R01561, EC 2.4.2.1). Catalysed by purine-nucleoside/S-methyl-5'-thioadenosine phosphorylase / adenosine deaminase: BB17_01750.
- dATP <=> dADP. dATP + Pyruvate <=> dADP + Phosphoenolpyruvate (R01138, EC 2.7.1.40). Catalysed by pyruvate kinase: BB17_03260.
- dADP <=> dAMP. ATP + dAMP <=> ADP + dADP (R01547, EC 2.7.4.3). Catalysed by adenylate kinase: BB17_02130.
- dAMP <=> Deoxyadenosine. dAMP + H2O <=> Deoxyadenosine + Orthophosphate (R02088, EC 3.1.3.5). Catalysed by 5'/3'-nucleotidase: BB17_02635.
- Dimethylallyl diphosphate <=> tRNA containing 6-isopentenyladenosine. Dimethylallyl diphosphate + tRNA adenine <=> Diphosphate + tRNA containing 6-isopentenyladenosine (R01122, EC 2.5.1.75). Catalysed by tRNA dimethylallyltransferase: BB17_00805.
- 3-Methyl-2-oxobutanoic acid <=> L-Valine. L-Valine + H2O + NAD+ <=> 3-Methyl-2-oxobutanoic acid + Ammonia + NADH + H+ (R01434, EC 1.4.1.9). Catalysed by leucine dehydrogenase: BB17_00845.
- 3-Methyl-2-oxobutanoic acid <=> [Dihydrolipoyllysine-residue (2-methylpropanoyl)transferase] S-(2-methylpropanoyl)dihydrolipoyllysine. 3-Methyl-2-oxobutanoic acid + Enzyme N6-(lipoyl)lysine <=> [Dihydrolipoyllysine-residue (2-methylpropanoyl)transferase] S-(2-methylpropanoyl)dihydrolipoyllysine + CO2 (R01701, EC 1.2.4.4). Catalysed by 2-oxoisovalerate dehydrogenase E1 component: BB17_03305.
- 2-Oxobutanoate <=> 2-(alpha-Hydroxypropyl)thiamine diphosphate. 2-Oxobutanoate + Thiamin diphosphate <=> 2-(alpha-Hydroxypropyl)thiamine diphosphate + CO2 (R10996, EC 1.2.4.4). Catalysed by 2-oxoisovalerate dehydrogenase E1 component: BB17_03305.
- 2-(alpha-Hydroxypropyl)thiamine diphosphate <=> Enzyme N6-(S-propyldihydrolipoyl)lysine. 2-(alpha-Hydroxypropyl)thiamine diphosphate + Enzyme N6-(lipoyl)lysine <=> Enzyme N6-(S-propyldihydrolipoyl)lysine + Thiamin diphosphate (R10997, EC 1.2.4.4). Catalysed by 2-oxoisovalerate dehydrogenase E1 component: BB17_03305.
- (S)-3-Methyl-2-oxopentanoic acid <=> L-Isoleucine. L-Isoleucine + NAD+ + H2O <=> (S)-3-Methyl-2-oxopentanoic acid + Ammonia + NADH + H+ (R02196, EC 1.4.1.9). Catalysed by leucine dehydrogenase: BB17_00845.
- (S)-3-Methyl-2-oxopentanoic acid <=> [Dihydrolipoyllysine-residue (2-methylpropanoyl)transferase] S-(2-methylbutanoyl)dihydrolipoyllysine. (S)-3-Methyl-2-oxopentanoic acid + Enzyme N6-(lipoyl)lysine <=> [Dihydrolipoyllysine-residue (2-methylpropanoyl)transferase] S-(2-methylbutanoyl)dihydrolipoyllysine + CO2 (R04225, EC 1.2.4.4). Catalysed by 2-oxoisovalerate dehydrogenase E1 component: BB17_03305.
- D-Fructose 1-phosphate <=> Glycerone phosphate. D-Fructose 1-phosphate <=> Glycerone phosphate + D-Glyceraldehyde (R02568, EC 4.1.2.13). Catalysed by fructose-bisphosphate aldolase, class I: BB17_02615.
- CTP <=> CMP. CTP + H2O <=> CMP + Diphosphate (R00515, EC 3.6.1.-). Catalysed by nucleoside triphosphate pyrophosphatase: BB17_03350.
- CMP <=> Cytidine. CMP + H2O <=> Cytidine + Orthophosphate (R00511, EC 3.1.3.5). Catalysed by 5'/3'-nucleotidase: BB17_02635.
- CDP <=> CMP. ATP + CMP <=> ADP + CDP (R00512, EC 2.7.4.25). Catalysed by CMP/dCMP kinase: BB17_03930.
- dCTP <=> dUTP. dCTP + H2O <=> dUTP + Ammonia (R02325, EC 3.5.4.13). Catalysed by dCTP deaminase: BB17_01650.
- dUDP <=> dUMP. ATP + dUMP <=> ADP + dUDP (R02098, EC 2.7.4.9). Catalysed by dTMP kinase: BB17_02450.
- L-Serine <=> 5,10-Methylenetetrahydromethanopterin. L-Serine + 5,6,7,8-Tetrahydromethanopterin <=> 5,10-Methylenetetrahydromethanopterin + Glycine + H2O (R09099, EC 2.1.2.1). Catalysed by glycine hydroxymethyltransferase: BB17_03815.
- Uroporphyrinogen I <=> Coproporphyrinogen I. Uroporphyrinogen I <=> Coproporphyrinogen I + 4 CO2 (R04972, EC 4.1.1.37). Catalysed by uroporphyrinogen decarboxylase: BB17_00685.
- UMP <=> UTP. UTP + H2O <=> UMP + Diphosphate (R00662, EC 3.6.1.-). Catalysed by nucleoside triphosphate pyrophosphatase: BB17_03350.
- UMP <=> Uridine. UMP + H2O <=> Uridine + Orthophosphate (R00963, EC 3.1.3.5). Catalysed by 5'/3'-nucleotidase: BB17_02635.
- UMP <=> Uracil. UMP + Diphosphate <=> Uracil + 5-Phospho-alpha-D-ribose 1-diphosphate (R00966, EC 2.4.2.9). Catalysed by uracil phosphoribosyltransferase: BB17_04470.
- Thiamin diphosphate <=> Thiamin triphosphate. Thiamin diphosphate + ADP <=> Thiamin triphosphate + AMP (R11319, EC 2.7.4.3). Catalysed by adenylate kinase: BB17_02130.
- 2-Polyprenyl-6-methoxy-1,4-benzoquinone <=> 2-Polyprenyl-3-methyl-6-methoxy-1,4-benzoquinone. 2-Polyprenyl-6-methoxy-1,4-benzoquinone + S-Adenosyl-L-methionine <=> 2-Polyprenyl-3-methyl-6-methoxy-1,4-benzoquinone + S-Adenosyl-L-homocysteine (R08774). Catalysed by demethylmenaquinone methyltransferase / 2-methoxy-6-polyprenyl-1,4-benzoquinol methylase: BB17_03795.
- Links Ubiquinol and Ubiquinone. 2 Ubiquinol + Oxygen + 4 H+ <=> 2 Ubiquinone + 2 H2O + 4 H+ (R11325, EC 7.1.1.7). Catalysed by cytochrome bd ubiquinol oxidase subunit I: BB17_01510; cytochrome bd ubiquinol oxidase subunit II: BB17_01515.
- meso-2,6-Diaminoheptanedioate <=> UDP-N-acetylmuramoyl-L-alanyl-gamma-D-glutamyl-meso-2,6-diaminopimelate. ATP + UDP-N-acetylmuramoyl-L-alanyl-D-glutamate + meso-2,6-Diaminoheptanedioate <=> ADP + Orthophosphate + UDP-N-acetylmuramoyl-L-alanyl-gamma-D-glutamyl-meso-2,6-diaminopimelate (R02788, EC 6.3.2.13). Catalysed by UDP-N-acetylmuramoyl-L-alanyl-D-glutamate--2,6-diaminopimelate ligase: BB17_02900.
- UDP-N-acetylmuramoyl-L-alanyl-gamma-D-glutamyl-meso-2,6-diaminopimelate <=> UDP-N-acetylmuramoyl-L-alanyl-D-glutamyl-6-carboxy-L-lysyl-D-alanyl-D-alanine. ATP + UDP-N-acetylmuramoyl-L-alanyl-gamma-D-glutamyl-meso-2,6-diaminopimelate + D-Alanyl-D-alanine <=> ADP + Orthophosphate + UDP-N-acetylmuramoyl-L-alanyl-D-glutamyl-6-carboxy-L-lysyl-D-alanyl-D-alanine (R04617, EC 6.3.2.10). Catalysed by UDP-N-acetylmuramoyl-tripeptide--D-alanyl-D-alanine ligase: BB17_00755.
- UDP-N-acetylmuramoyl-L-alanyl-D-glutamyl-6-carboxy-L-lysyl-D-alanyl-D-alanine <=> Undecaprenyl-diphospho-N-acetylmuramoyl-L-alanyl-D-glutamyl-meso-2,6-diaminopimeloyl-D-alanyl-D-alanine. UDP-N-acetylmuramoyl-L-alanyl-D-glutamyl-6-carboxy-L-lysyl-D-alanyl-D-alanine + di-trans,poly-cis-Undecaprenyl phosphate <=> UMP + Undecaprenyl-diphospho-N-acetylmuramoyl-L-alanyl-D-glutamyl-meso-2,6-diaminopimeloyl-D-alanyl-D-alanine (R05630, EC 2.7.8.13). Catalysed by phospho-N-acetylmuramoyl-pentapeptide-transferase: BB17_00760.
- Undecaprenyl-diphospho-N-acetylmuramoyl-L-alanyl-D-glutamyl-meso-2,6-diaminopimeloyl-D-alanyl-D-alanine <=> Undecaprenyl-diphospho-N-acetylmuramoyl-(N-acetylglucosamine)-L-alanyl-D-glutamyl-meso-2,6-diaminopimeloyl-D-alanyl-D-alanine. Undecaprenyl-diphospho-N-acetylmuramoyl-L-alanyl-D-glutamyl-meso-2,6-diaminopimeloyl-D-alanyl-D-alanine + UDP-N-acetyl-alpha-D-glucosamine <=> Undecaprenyl-diphospho-N-acetylmuramoyl-(N-acetylglucosamine)-L-alanyl-D-glutamyl-meso-2,6-diaminopimeloyl-D-alanyl-D-alanine + UDP (R05032, EC 2.4.1.227). Catalysed by UDP-N-acetylglucosamine--N-acetylmuramyl-(pentapeptide) pyrophosphoryl-undecaprenol N-acetylglucosamine transferase: BB17_00780.
- Nicotinate D-ribonucleotide <=> Nicotinate D-ribonucleoside. Nicotinate D-ribonucleotide + H2O <=> Nicotinate D-ribonucleoside + Orthophosphate (R03346, EC 3.1.3.5). Catalysed by 5'/3'-nucleotidase: BB17_02635.
- dGDP <=> dGTP. dGTP + Pyruvate <=> dGDP + Phosphoenolpyruvate (R01858, EC 2.7.1.40). Catalysed by pyruvate kinase: BB17_03260.
- dGDP <=> dGMP. ATP + dGMP <=> ADP + dGDP (R02090, EC 2.7.4.8). Catalysed by guanylate kinase: BB17_01595.
- dCDP <=> dCMP. ATP + dCMP <=> ADP + dCDP (R01665, EC 2.7.4.25). Catalysed by CMP/dCMP kinase: BB17_03930.
- 4-Methyl-2-oxopentanoate <=> L-Leucine. L-Leucine + H2O + NAD+ <=> 4-Methyl-2-oxopentanoate + Ammonia + NADH + H+ (R01088, EC 1.4.1.9). Catalysed by leucine dehydrogenase: BB17_00845.
- Links Enzyme N6-(lipoyl)lysine + 4-Methyl-2-oxopentanoate and [Dihydrolipoyllysine-residue (2-methylpropanoyl)transferase] S-(3-methylbutanoyl)dihydrolipoyllysine. 4-Methyl-2-oxopentanoate + Enzyme N6-(lipoyl)lysine <=> [Dihydrolipoyllysine-residue (2-methylpropanoyl)transferase] S-(3-methylbutanoyl)dihydrolipoyllysine + CO2 (R01702, EC 1.2.4.4). Catalysed by 2-oxoisovalerate dehydrogenase E1 component: BB17_03305.
- dTTP <=> dTMP. dTTP + H2O <=> dTMP + Diphosphate (R11323, EC 3.6.1.-). Catalysed by nucleoside triphosphate pyrophosphatase: BB17_03350.
- Thymidine <=> dTMP. dTMP + H2O <=> Thymidine + Orthophosphate (R01569, EC 3.1.3.5). Catalysed by 5'/3'-nucleotidase: BB17_02635.
- Biotin <=> Biotinyl-5'-AMP. ATP + Biotin <=> Diphosphate + Biotinyl-5'-AMP (R01074, EC 6.3.4.15). Catalysed by BirA family transcriptional regulator, biotin operon repressor / biotin---[acetyl-CoA-carboxylase] ligase: BB17_00540.
- Biotinyl-5'-AMP <=> Holo-[carboxylase]. Biotinyl-5'-AMP + Apo-[carboxylase] <=> AMP + Holo-[carboxylase] (R05145, EC 6.3.4.15). Catalysed by BirA family transcriptional regulator, biotin operon repressor / biotin---[acetyl-CoA-carboxylase] ligase: BB17_00540.
- Maltose <=> D-Glucose. Amylose + n D-Glucose <=> n Maltose (R05196, EC 2.4.1.25). Catalysed by 4-alpha-glucanotransferase: BB17_01920.
- Tetrahydrobiopterin <=> 7,8-Dihydrobiopterin. Tetrahydrobiopterin + NADP+ <=> 7,8-Dihydrobiopterin + NADPH + H+ (R11765, EC 1.5.1.3). Catalysed by dihydrofolate reductase: BB17_04835.
- Reduced FMN <=> Prenylated FMNH2. Dimethylallyl phosphate + Reduced FMN <=> Prenylated FMNH2 + Orthophosphate (R11225, EC 2.5.1.129). Catalysed by flavin prenyltransferase: BB17_02645.
- D-Tagatose 6-phosphate <=> D-Tagatose 1,6-bisphosphate. D-Tagatose 6-phosphate + ATP <=> D-Tagatose 1,6-bisphosphate + ADP (R03236, EC 2.7.1.11). Catalysed by 6-phosphofructokinase 1: BB17_02545.
- D-Tagatose 6-phosphate <=> D-Tagatose 1,6-bisphosphate. CTP + D-Tagatose 6-phosphate <=> CDP + D-Tagatose 1,6-bisphosphate (R03237, EC 2.7.1.11). Catalysed by 6-phosphofructokinase 1: BB17_02545.
- D-Tagatose 6-phosphate <=> D-Tagatose 1,6-bisphosphate. UTP + D-Tagatose 6-phosphate <=> UDP + D-Tagatose 1,6-bisphosphate (R03238, EC 2.7.1.11). Catalysed by 6-phosphofructokinase 1: BB17_02545.
- D-Tagatose 6-phosphate <=> D-Tagatose 1,6-bisphosphate. ITP + D-Tagatose 6-phosphate <=> IDP + D-Tagatose 1,6-bisphosphate (R03239, EC 2.7.1.11). Catalysed by 6-phosphofructokinase 1: BB17_02545.
- 3'-Phosphoadenylyl sulfate <=> Adenylyl sulfate. 3'-Phosphoadenylyl sulfate + H2O <=> Adenylyl sulfate + Orthophosphate (R00508, EC 3.1.3.7). Catalysed by 3'(2'), 5'-bisphosphate nucleotidase: BB17_00850.
- sn-Glycerol 3-phosphate <=> Glycerone phosphate. sn-Glycerol 3-phosphate + NAD+ <=> Glycerone phosphate + NADH + H+ (R00842, EC 1.1.1.94). Catalysed by glycerol-3-phosphate dehydrogenase (NAD(P)+): BB17_00480.
- sn-Glycerol 3-phosphate <=> Glycerone phosphate. sn-Glycerol 3-phosphate + NADP+ <=> Glycerone phosphate + NADPH + H+ (R00844, EC 1.1.1.94). Catalysed by glycerol-3-phosphate dehydrogenase (NAD(P)+): BB17_00480.
- CDP-diacylglycerol <=> Phosphatidylglycerophosphate. CDP-diacylglycerol + sn-Glycerol 3-phosphate <=> CMP + Phosphatidylglycerophosphate (R01801, EC 2.7.8.5). Catalysed by CDP-diacylglycerol---glycerol-3-phosphate 3-phosphatidyltransferase: BB17_00970, BB17_04195.
- Cardiolipin <=> Phosphatidylglycerol. 2 Phosphatidylglycerol <=> Cardiolipin + Glycerol (R07390, EC 2.7.8.-). Catalysed by cardiolipin synthase A/B: BB17_02285.
- D-Glucose 6-phosphate <=> D-Fructose 6-phosphate (R00771, EC 5.3.1.9). Catalysed by glucose-6-phosphate isomerase: BB17_03505.
- Cys-Gly <=> Glycine + L-Cysteine. Cys-Gly + H2O <=> L-Cysteine + Glycine (R00899, EC 3.4.11.1). Catalysed by leucyl aminopeptidase: BB17_01685.
- R-S-Cysteinylglycine <=> S-Substituted L-cysteine. R-S-Cysteinylglycine + H2O <=> S-Substituted L-cysteine + Glycine (R04951, EC 3.4.11.1). Catalysed by leucyl aminopeptidase: BB17_01685.
- ITP <=> IMP. ITP + H2O <=> IMP + Diphosphate (R00720, EC 3.6.1.66). Catalysed by XTP/dITP diphosphohydrolase: BB17_04800.
- ITP <=> IDP. ATP + IDP <=> ADP + ITP (R00722, EC 2.7.4.6). Catalysed by nucleoside-diphosphate kinase: BB17_04220.
- Acyl-[acyl-carrier protein] <=> trans-2,3-Dehydroacyl-[acyl-carrier protein]. Acyl-[acyl-carrier protein] + NADP+ <=> trans-2,3-Dehydroacyl-[acyl-carrier protein] + NADPH + H+ (R01404, EC 1.3.1.10). Catalysed by enoyl-[acyl-carrier protein] reductase I: BB17_02005.
- Deoxycytidine <=> dCMP. dCMP + H2O <=> Deoxycytidine + Orthophosphate (R01664, EC 3.1.3.5). Catalysed by 5'/3'-nucleotidase: BB17_02635.
- Nicotinamide-beta-riboside <=> Nicotinamide D-ribonucleotide. Nicotinamide D-ribonucleotide + H2O <=> Nicotinamide-beta-riboside + Orthophosphate (R02323, EC 3.1.3.5). Catalysed by 5'/3'-nucleotidase: BB17_02635.
- Deoxyuridine <=> dUMP. dUMP + H2O <=> Deoxyuridine + Orthophosphate (R02102, EC 3.1.3.5). Catalysed by 5'/3'-nucleotidase: BB17_02635.
- beta-D-Fructose 6-phosphate <=> alpha-D-Glucose 6-phosphate. alpha-D-Glucose 6-phosphate <=> beta-D-Fructose 6-phosphate (R02740, EC 5.3.1.9). Catalysed by glucose-6-phosphate isomerase: BB17_03505.
- 3-Oxoacyl-[acyl-carrier protein] <=> (3R)-3-Hydroxyacyl-[acyl-carrier protein]. (3R)-3-Hydroxyacyl-[acyl-carrier protein] + NADP+ <=> 3-Oxoacyl-[acyl-carrier protein] + NADPH + H+ (R02767, EC 1.1.1.100). Catalysed by 3-oxoacyl-[acyl-carrier protein] reductase: BB17_02740.
- (3R)-3-Hydroxyacyl-[acyl-carrier protein] <=> trans-2,3-Dehydroacyl-[acyl-carrier protein]. (3R)-3-Hydroxyacyl-[acyl-carrier protein] <=> trans-2,3-Dehydroacyl-[acyl-carrier protein] + H2O (R10208, EC 4.2.1.59). Catalysed by 3-hydroxyacyl-[acyl-carrier-protein] dehydratase: BB17_04390.
- UDP-N-acetylmuramoyl-L-alanine <=> UDP-N-acetylmuramoyl-L-alanyl-D-glutamate. ATP + UDP-N-acetylmuramoyl-L-alanine + D-Glutamate <=> ADP + Orthophosphate + UDP-N-acetylmuramoyl-L-alanyl-D-glutamate (R02783, EC 6.3.2.9). Catalysed by UDP-N-acetylmuramoylalanine--D-glutamate ligase: murD (BB17_00765).
- UDP-N-acetylmuramoyl-L-alanyl-gamma-D-glutamyl-L-lysine <=> UDPMurNAc(oyl-L-Ala-D-gamma-Glu-L-Lys-D-Ala-D-Ala). ATP + UDP-N-acetylmuramoyl-L-alanyl-gamma-D-glutamyl-L-lysine + D-Alanyl-D-alanine <=> ADP + Orthophosphate + UDPMurNAc(oyl-L-Ala-D-gamma-Glu-L-Lys-D-Ala-D-Ala) (R04573, EC 6.3.2.10). Catalysed by UDP-N-acetylmuramoyl-tripeptide--D-alanyl-D-alanine ligase: BB17_00755.
- UDPMurNAc(oyl-L-Ala-D-gamma-Glu-L-Lys-D-Ala-D-Ala) <=> MurAc(oyl-L-Ala-D-gamma-Glu-L-Lys-D-Ala-D-Ala)-diphospho-undecaprenol. UDPMurNAc(oyl-L-Ala-D-gamma-Glu-L-Lys-D-Ala-D-Ala) + di-trans,poly-cis-Undecaprenyl phosphate <=> UMP + MurAc(oyl-L-Ala-D-gamma-Glu-L-Lys-D-Ala-D-Ala)-diphospho-undecaprenol (R05629, EC 2.7.8.13). Catalysed by phospho-N-acetylmuramoyl-pentapeptide-transferase: BB17_00760.
- MurAc(oyl-L-Ala-D-gamma-Glu-L-Lys-D-Ala-D-Ala)-diphospho-undecaprenol <=> Undecaprenyl-diphospho-N-acetylmuramoyl-(N-acetylglucosamine)-L-alanyl-gamma-D-glutamyl-L-lysyl-D-alanyl-D-alanine. MurAc(oyl-L-Ala-D-gamma-Glu-L-Lys-D-Ala-D-Ala)-diphospho-undecaprenol + UDP-N-acetyl-alpha-D-glucosamine <=> Undecaprenyl-diphospho-N-acetylmuramoyl-(N-acetylglucosamine)-L-alanyl-gamma-D-glutamyl-L-lysyl-D-alanyl-D-alanine + UDP (R05662, EC 2.4.1.227). Catalysed by UDP-N-acetylglucosamine--N-acetylmuramyl-(pentapeptide) pyrophosphoryl-undecaprenol N-acetylglucosamine transferase: BB17_00780.
- XTP <=> Xanthosine 5'-phosphate. XTP + H2O <=> Xanthosine 5'-phosphate + Diphosphate (R02720, EC 3.6.1.66). Catalysed by XTP/dITP diphosphohydrolase: BB17_04800.
- 3'-AMP <=> Adenosine. 3'-AMP + H2O <=> Adenosine + Orthophosphate (R01562, EC 3.1.3.6). Catalysed by 5'/3'-nucleotidase: BB17_02635.
- 3'-UMP <=> Uridine. 3'-UMP + H2O <=> Uridine + Orthophosphate (R01877, EC 3.1.3.6). Catalysed by 5'/3'-nucleotidase: BB17_02635.
- L-Selenocysteine <=> L-Alanine + Hydrogen selenide. L-Selenocysteine + Reduced acceptor <=> Hydrogen selenide + L-Alanine + Acceptor (R03599, EC 4.4.1.16). Catalysed by cysteine desulfurase / selenocysteine lyase: BB17_00335.
- Glutaminyl-tRNA <=> L-Glutamyl-tRNA(Gln). Glutaminyl-tRNA + L-Glutamate + Orthophosphate + ADP <=> L-Glutamyl-tRNA(Gln) + L-Glutamine + ATP + H2O (R03905, EC 6.3.5.7). Catalysed by aspartyl-tRNA(Asn)/glutamyl-tRNA(Gln) amidotransferase subunit A: gatA (BB17_01455); aspartyl-tRNA(Asn)/glutamyl-tRNA(Gln) amidotransferase subunit B: BB17_01460; aspartyl-tRNA(Asn)/glutamyl-tRNA(Gln) amidotransferase subunit C: BB17_01450.
- 3'-CMP <=> Cytidine. 3'-CMP + H2O <=> Cytidine + Orthophosphate (R02370, EC 3.1.3.6). Catalysed by 5'/3'-nucleotidase: BB17_02635.
- L-Selenomethionine <=> Selenomethionyl-tRNA(Met). ATP + L-Selenomethionine + tRNA(Met) <=> AMP + Diphosphate + Selenomethionyl-tRNA(Met) (R04773, EC 6.1.1.10). Catalysed by methionyl-tRNA synthetase: BB17_01605.
- Guanosine 3'-phosphate <=> Guanosine. Guanosine 3'-phosphate + H2O <=> Guanosine + Orthophosphate (R02148, EC 3.1.3.6). Catalysed by 5'/3'-nucleotidase: BB17_02635.
- (R)-Lipoate <=> Lipoyl-AMP. ATP + (R)-Lipoate <=> Diphosphate + Lipoyl-AMP (R07770, EC 6.3.1.20). Catalysed by lipoate---protein ligase: BB17_02990, BB17_04215.
- (R)-Lipoate <=> Enzyme N6-(lipoyl)lysine. ATP + (R)-Lipoate + [Lipoyl-carrier protein]-L-lysine <=> Protein N6-(lipoyl)lysine + AMP + Diphosphate (R11143, EC 6.3.1.20). Catalysed by lipoate---protein ligase: BB17_02990, BB17_04215.
- H. pylori KDO2-lipid IVA <=> Stearoyl-KDO2-lipid IVA. Octadecanoyl-[acyl-carrier protein] + H. pylori KDO2-lipid IVA <=> Stearoyl-KDO2-lipid IVA + Acyl-carrier protein (R12193, EC 2.3.1.-). Catalysed by Kdo2-lipid IVA lauroyltransferase/acyltransferase: BB17_01490.
- Acyl-[acyl-carrier protein] <=> Acyl phosphate. Acyl-[acyl-carrier protein] + Orthophosphate <=> Acyl phosphate + Acyl-carrier protein (R12240, EC 2.3.1.274). Catalysed by phosphate acyltransferase: BB17_01055.
- (R)-Lipoate <=> Lipoylprotein. ATP + (R)-Lipoate + Glycine cleavage system H <=> Lipoylprotein + AMP + Diphosphate (R12433, EC 6.3.1.20). Catalysed by lipoate---protein ligase: BB17_02990, BB17_04215.
- Dihydrolipoate <=> Dihydrolipoyl-AMP. ATP + Dihydrolipoate <=> Dihydrolipoyl-AMP + Diphosphate (R12434). Catalysed by lipoate---protein ligase: BB17_02990, BB17_04215.
- Acyl-[acyl-carrier protein] + Malonyl-[acyl-carrier protein] <=> 3-Oxoacyl-[acyl-carrier protein] + CO2 + Acyl-carrier protein (R02768, EC 2.3.1.179). Catalysed by 3-oxoacyl-[acyl-carrier-protein] synthase II: BB17_00825.

[Other genes on the map]
- BB17_03110: ATP synthase subunit A [K02117; EC 7.1.2.2, 7.2.2.1]
- BB17_03105: ATP synthase subunit beta [K02118]
- BB17_03100: ATP synthase subunit D [K02120]
- BB17_03120: ATP synthase subunit E [K02121]
- BB17_03095: ATP synthase subunit I [K02123]
- BB17_03090: ATP synthase subunit K [K02124]
- BB17_02910: penicillin-binding protein [K03587; EC 3.4.16.4]
- BB17_04500: D-alanyl-D-alanine carboxypeptidase [K07258; EC 3.4.16.4]

[Modules complete in this genome]
- Shikimate pathway, phosphoenolpyruvate + erythrose-4P => chorismate (M00022)
- Guanine ribonucleotide biosynthesis, IMP => GDP,GTP (M00050)
- Pyrimidine ribonucleotide biosynthesis, UMP => UDP/UTP,CDP/CTP (M00052)
- Deoxyribonucleotide biosynthesis, ADP/GDP/CDP/UDP => dATP/dGTP/dCTP/dUTP (M00053)
- Citrate cycle, second carbon oxidation, 2-oxoglutarate => oxaloacetate (M00011)
- Glycolysis, core module involving three-carbon compounds (M00002)
- Pentose phosphate pathway (Pentose phosphate cycle) (M00004)
- Pentose phosphate pathway, oxidative phase, glucose-6P => ribulose-5P (M00006)
- Pentose phosphate pathway, non-oxidative phase, fructose-6P => ribose-5P (M00007)
- Heme biosynthesis, plants and bacteria, glutamate => heme (M00121)
- Fatty acid biosynthesis, initiation (M00082)
- Fatty acid biosynthesis, elongation (M00083)
- Pyruvate oxidation, pyruvate => acetyl-CoA (M00307)
- Phosphatidylethanolamine (PE) biosynthesis, PA => PS => PE (M00093)
- Tetrahydrofolate biosynthesis, mediated by ribA and trpF, GTP => THF (M00840)
- Glycogen biosynthesis, glucose-1P => glycogen/starch (M00854)
- UDP-GlcNAc biosynthesis, prokaryotes, Fru-6P => UDP-GlcNAc (M00909)
- UDP-MurNAc biosynthesis, Fru-6P => UDP-MurNAc (M00995)
